# Citrate cycle (TCA cycle) - Alteromonas macleodii Black Sea 11
KEGG pathway amk00020
Organism: Alteromonas macleodii Black Sea 11 (Prokaryotes > Bacteria > other Gammaproteobacteria > Alteromonas)
Genes are placed on KEGG's reference pathway by orthology. The organism may not use every step.
Class: Metabolism > Carbohydrate metabolism

## Citrate cycle (TCA cycle, Krebs cycle) (module M00009, complete in this genome)
1. Acetyl-CoA + Oxaloacetate <=> Citrate. Citrate + CoA <=> Acetyl-CoA + H2O + Oxaloacetate (R00351, EC 2.3.3.1, 2.3.3.5). Catalysed by citrate synthase: AMBLS11_08885; 2-methylcitrate synthase: AMBLS11_14565.
2. Citrate <=> Isocitrate. Citrate <=> cis-Aconitate + H2O (R01325, EC 4.2.1.3). Catalysed by aconitate hydratase: AMBLS11_01705; aconitate hydratase 2 / 2-methylisocitrate dehydratase: AMBLS11_03295, AMBLS11_03325. Then: Isocitrate <=> cis-Aconitate + H2O (R01900, EC 4.2.1.3). Catalysed by aconitate hydratase: AMBLS11_01705; aconitate hydratase 2 / 2-methylisocitrate dehydratase: AMBLS11_03295, AMBLS11_03325. Alternatively: Citrate <=> Isocitrate (R01324, EC 4.2.1.3). Catalysed by aconitate hydratase: AMBLS11_01705; aconitate hydratase 2 / 2-methylisocitrate dehydratase: AMBLS11_03295, AMBLS11_03325.
3. Isocitrate => 2-Oxoglutarate. Isocitrate + NADP+ <=> Oxalosuccinate + NADPH + H+ (R01899, EC 1.1.1.42). Catalysed by isocitrate dehydrogenase: AMBLS11_08360. Then: Oxalosuccinate <=> 2-Oxoglutarate + CO2 (R00268, EC 1.1.1.42). Catalysed by isocitrate dehydrogenase: AMBLS11_08360. Alternatively: Isocitrate + NADP+ <=> 2-Oxoglutarate + CO2 + NADPH + H+ (R00267, EC 1.1.1.42). Catalysed by isocitrate dehydrogenase: AMBLS11_08360. Alternatively: Isocitrate + NAD+ <=> 2-Oxoglutarate + CO2 + NADH + H+ (R00709, EC 1.1.1.41). Catalysed by isocitrate dehydrogenase (NAD+): AMBLS11_04455.
4. 2-Oxoglutarate + Enzyme N6-(lipoyl)lysine => [Dihydrolipoyllysine-residue succinyltransferase] S-succinyldihydrolipoyllysine. 2-Oxoglutarate + Thiamin diphosphate <=> 3-Carboxy-1-hydroxypropyl-ThPP + CO2 (R00621, EC 1.2.4.2). Catalysed by 2-oxoglutarate dehydrogenase E1 component: sucA (AMBLS11_08910). Then: 3-Carboxy-1-hydroxypropyl-ThPP + Enzyme N6-(lipoyl)lysine <=> [Dihydrolipoyllysine-residue succinyltransferase] S-succinyldihydrolipoyllysine + Thiamin diphosphate (R03316, EC 1.2.4.2). Catalysed by 2-oxoglutarate dehydrogenase E1 component: sucA. Alternatively: 2-Oxoglutarate + Enzyme N6-(lipoyl)lysine <=> [Dihydrolipoyllysine-residue succinyltransferase] S-succinyldihydrolipoyllysine + CO2 (R01700, EC 1.2.4.2). Catalysed by 2-oxoglutarate dehydrogenase E1 component: sucA.
5. [Dihydrolipoyllysine-residue succinyltransferase] S-succinyldihydrolipoyllysine <=> Succinyl-CoA + Enzyme N6-(dihydrolipoyl)lysine. Succinyl-CoA + Enzyme N6-(dihydrolipoyl)lysine <=> CoA + [Dihydrolipoyllysine-residue succinyltransferase] S-succinyldihydrolipoyllysine (R02570, EC 2.3.1.61). Catalysed by 2-oxoglutarate dehydrogenase E2 component (dihydrolipoamide succinyltransferase): AMBLS11_08915.
6. Enzyme N6-(dihydrolipoyl)lysine <=> Enzyme N6-(lipoyl)lysine. Enzyme N6-(dihydrolipoyl)lysine + NAD+ <=> Enzyme N6-(lipoyl)lysine + NADH + H+ (R07618, EC 1.8.1.4). Catalysed by dihydrolipoyl dehydrogenase: AMBLS11_13920.
7. Succinyl-CoA <=> Succinate. ATP + Succinate + CoA <=> ADP + Orthophosphate + Succinyl-CoA (R00405, EC 6.2.1.5). Catalysed by succinyl-CoA synthetase alpha subunit: AMBLS11_08925; succinyl-CoA synthetase beta subunit: AMBLS11_08920.
8. Succinate <=> Fumarate. Quinone + Succinate <=> Hydroquinone + Fumarate (R02164, EC 1.3.5.1). Catalysed by succinate dehydrogenase flavoprotein subunit: sdhA (AMBLS11_08900); succinate dehydrogenase iron-sulfur subunit: AMBLS11_08905; succinate dehydrogenase cytochrome b subunit: AMBLS11_08890; succinate dehydrogenase membrane anchor subunit: AMBLS11_08895.
9. Fumarate <=> (S)-Malate. (S)-Malate <=> Fumarate + H2O (R01082, EC 4.2.1.2). Catalysed by fumarate hydratase, class II: AMBLS11_14770.
10. (S)-Malate <=> Oxaloacetate. (S)-Malate + NAD+ <=> Oxaloacetate + NADH + H+ (R00342, EC 1.1.1.37). Catalysed by malate dehydrogenase: AMBLS11_15970.

## Pyruvate oxidation, pyruvate => acetyl-CoA (module M00307, complete in this genome)
1. Pyruvate + Thiamin diphosphate => 2-(alpha-Hydroxyethyl)thiamine diphosphate. Pyruvate + Thiamin diphosphate <=> 2-(alpha-Hydroxyethyl)thiamine diphosphate + CO2 (R00014, EC 1.2.4.1). Catalysed by pyruvate dehydrogenase E1 component: aceE (AMBLS11_13930).
2. 2-(alpha-Hydroxyethyl)thiamine diphosphate + Enzyme N6-(lipoyl)lysine <=> [Dihydrolipoyllysine-residue acetyltransferase] S-acetyldihydrolipoyllysine + Thiamin diphosphate (R03270, EC 1.2.4.1). Catalysed by pyruvate dehydrogenase E1 component: aceE.
3. [Dihydrolipoyllysine-residue acetyltransferase] S-acetyldihydrolipoyllysine <=> Acetyl-CoA + Enzyme N6-(dihydrolipoyl)lysine. Acetyl-CoA + Enzyme N6-(dihydrolipoyl)lysine <=> CoA + [Dihydrolipoyllysine-residue acetyltransferase] S-acetyldihydrolipoyllysine (R02569, EC 2.3.1.12). Catalysed by pyruvate dehydrogenase E2 component (dihydrolipoyllysine-residue acetyltransferase): AMBLS11_13925.
- Alternative to steps 1-3: Pyruvate => Acetyl-CoA. Pyruvate + CoA + NAD+ <=> Acetyl-CoA + CO2 + NADH + H+ (R00209, EC 1.2.1.104). Catalysed by pyruvate dehydrogenase E1 component: aceE; dihydrolipoyl dehydrogenase: AMBLS11_13920; pyruvate dehydrogenase E2 component (dihydrolipoyllysine-residue acetyltransferase): AMBLS11_13925.
4. Enzyme N6-(dihydrolipoyl)lysine <=> Enzyme N6-(lipoyl)lysine. Reaction R07618 (AMBLS11_13920), as in step 6 of module M00009.

## Further reactions
- Oxaloacetate => Phosphoenolpyruvate. ATP + Oxaloacetate <=> ADP + Phosphoenolpyruvate + CO2 (R00341, EC 4.1.1.49). Catalysed by phosphoenolpyruvate carboxykinase (ATP): AMBLS11_18210.

## Modules complete in this genome
- Citrate cycle, first carbon oxidation, oxaloacetate => 2-oxoglutarate (M00010)
- Citrate cycle, second carbon oxidation, 2-oxoglutarate => oxaloacetate (M00011)
- Gluconeogenesis, oxaloacetate => fructose-6P (M00003)
- Citrate cycle (TCA cycle, Krebs cycle) (M00009)
- Pyruvate oxidation, pyruvate => acetyl-CoA (M00307)
- Methylcitrate cycle (M00982)
